One subsystem of R_intestinalis_L182 (cumbof/muODE), a genome-scale metabolic model of an organism or community that the file does not name: 46 reactions and 8 genes.

1. L-Glutamate:NAD+ oxidoreductase (deaminating), EC 1.4.1.3
   H2O + NAD + L-Glutamate ⇌ H+ + NH3 + 2-Oxoglutarate + NADH  (cytosol)
   Genes: LR027880_1_326

2. Succinyl-CoA:acetyl-CoA C-acyltransferase, EC 2.3.1.16, 2.3.1.9
   CoA + 3-Oxoadipyl-CoA → Acetyl-CoA + Succinyl-CoA  (cytosol)
   Genes: LR027880_1_613

3. Acetyl-CoA:acetyl-CoA C-acetyltransferase, EC 2.3.1.16, 2.3.1.9
   2 Acetyl-CoA ⇌ CoA + Acetoacetyl-CoA  (cytosol)
   Genes: LR027880_1_613

4. (S)-3-Hydroxybutanoyl-CoA:NAD+ oxidoreductase, EC 1.1.1.35
   NAD + (S)-3-Hydroxybutyryl-CoA ⇌ H+ + NADH + Acetoacetyl-CoA  (cytosol)
   Genes: LR027880_1_614

5. acetyl-CoA:propanoyl-CoA 2-C-acetyltransferase, EC 2.3.1.16, 2.3.1.9
   Acetyl-CoA + Propionyl-CoA ⇌ CoA + 2-Methylacetoacetyl-CoA  (cytosol)
   Genes: LR027880_1_613

6. butanoyl-CoA:acetyl-CoA C-butanoyltransferase, EC 2.3.1.16, 2.3.1.9
   Acetyl-CoA + Butyryl-CoA ⇌ CoA + 3-Oxohexanoyl-CoA  (cytosol)
   Genes: LR027880_1_613

7. (S)-Hydroxyhexanoyl-CoA:NAD+ oxidoreductase, EC 1.1.1.35
   NAD + (S)-Hydroxyhexanoyl-CoA ⇌ H+ + NADH + 3-Oxohexanoyl-CoA  (cytosol)
   Genes: LR027880_1_614

8. Butanoyl-CoA:acetate CoA-transferase, EC 2.8.3.8
   Acetate + Butyryl-CoA ⇌ Acetyl-CoA + Butyrate  (cytosol)

9. Octanoyl-CoA:acetyl-CoA C-acyltransferase, EC 2.3.1.16, 2.3.1.9
   Acetyl-CoA + Octanoyl-CoA ⇌ CoA + 3-Oxodecanoyl-CoA  (cytosol)
   Genes: LR027880_1_613

10. (S)-Hydroxydecanoyl-CoA:NAD+ oxidoreductase, EC 1.1.1.35
   NAD + (S)-Hydroxydecanoyl-CoA ⇌ H+ + NADH + 3-Oxodecanoyl-CoA  (cytosol)
   Genes: LR027880_1_614

11. myristoyl-CoA:acetylCoA C-myristoyltransferase, EC 2.3.1.16, 2.3.1.9
   Acetyl-CoA + Myristoyl-CoA ⇌ CoA + 3-Oxopalmitoyl-CoA  (cytosol)
   Genes: LR027880_1_613

12. (S)-3-Hydroxyhexadecanoyl-CoA:NAD+ oxidoreductase, EC 1.1.1.35
   NAD + (S)-3-Hydroxyhexadecanoyl-CoA ⇌ H+ + NADH + 3-Oxopalmitoyl-CoA  (cytosol)
   Genes: LR027880_1_614

13. Decanoyl-CoA:acetyl-CoA C-acyltransferase, EC 2.3.1.16, 2.3.1.9
   Acetyl-CoA + Decanoyl-CoA ⇌ CoA + 3-Oxododecanoyl-CoA  (cytosol)
   Genes: LR027880_1_613

14. (S)-3-Hydroxydodecanoyl-CoA:NAD+ oxidoreductase, EC 1.1.1.35
   NAD + (S)-3-Hydroxydodecanoyl-CoA ⇌ H+ + NADH + 3-Oxododecanoyl-CoA  (cytosol)
   Genes: LR027880_1_614

15. Hexanoyl-CoA:acetyl-CoA C-acyltransferase, EC 2.3.1.16, 2.3.1.9
   Acetyl-CoA + Hexanoyl-CoA ⇌ CoA + 3-Oxooctanoyl-CoA  (cytosol)
   Genes: LR027880_1_613

16. (S)-Hydroxyoctanoyl-CoA:NAD+ oxidoreductase, EC 1.1.1.35
   NAD + (S)-Hydroxyoctanoyl-CoA ⇌ H+ + NADH + 3-Oxooctanoyl-CoA  (cytosol)
   Genes: LR027880_1_614

17. rxn03796, EC 2.3.1.16, 2.3.1.9
   CoA + Benzoyl acetyl-CoA ⇌ H+ + Acetyl-CoA + Benzoyl-CoA  (cytosol)
   Genes: LR027880_1_613

18. Acyl-CoA:acetyl-CoA C-acyltransferase, EC 2.3.1.16, 2.3.1.9
   Acetyl-CoA + Acyl-CoA ⇌ CoA + 3-Oxoacyl-CoA  (cytosol)
   Genes: LR027880_1_613

19. (3S)-3-Hydroxyacyl-CoA:NAD+ oxidoreductase, EC 1.1.1.35
   NAD + (S)-3-Hydroxyacyl-CoA ⇌ H+ + NADH + 3-Oxoacyl-CoA  (cytosol)
   Genes: LR027880_1_614

20. Lauroyl-CoA:acetyl-CoA C-acyltransferase, EC 2.3.1.16, 2.3.1.9
   Acetyl-CoA + Lauroyl-CoA ⇌ CoA + 3-Oxotetradecanoyl-CoA  (cytosol)
   Genes: LR027880_1_613

21. (S)-3-Hydroxytetradecanoyl-CoA:NAD+ oxidoreductase, EC 1.1.1.35
   H+ + NADH + 3-Oxotetradecanoyl-CoA → NAD + (S)-3-Hydroxytetradecanoyl-CoA  (cytosol)
   Genes: LR027880_1_614

22. rxn07681, EC 2.3.1.16, 2.3.1.9
   Acetyl-CoA + OPC6-CoA ⇌ CoA + 3-Oxo-OPC8-CoA  (cytosol)
   Genes: LR027880_1_613

23. rxn07680, EC 1.1.1.35
   NAD + 3-Hydroxy-OPC8-CoA ⇌ H+ + NADH + 3-Oxo-OPC8-CoA  (cytosol)
   Genes: LR027880_1_614

24. rxn07685, EC 2.3.1.16, 2.3.1.9
   Acetyl-CoA + OPC4-CoA ⇌ CoA + 3-Oxo-OPC6-CoA  (cytosol)
   Genes: LR027880_1_613

25. rxn07684, EC 1.1.1.35
   NAD + 3-Hydroxy-OPC6-CoA ⇌ H+ + NADH + 3-Oxo-OPC6-CoA  (cytosol)
   Genes: LR027880_1_614

26. rxn07689, EC 2.3.1.16, 2.3.1.9
   Acetyl-CoA + (+)-7-Isojasmonic acid CoA ⇌ CoA + 3-Oxo-OPC4-CoA  (cytosol)
   Genes: LR027880_1_613

27. rxn07688, EC 1.1.1.35
   NAD + 3-Hydroxy-OPC4-CoA ⇌ H+ + NADH + 3-Oxo-OPC4-CoA  (cytosol)
   Genes: LR027880_1_614

28. rxn07727, EC 2.3.1.16, 2.3.1.9
   Acetyl-CoA + (4Z,7Z,10Z,13Z,16Z,19Z)-Docosahexaenoyl-CoA ⇌ CoA + (6Z,9Z,12Z,15Z,18Z,21Z)-3-Oxotetracosahexa-6,9,12,15,18,21-enoyl-CoA  (cytosol)
   Genes: LR027880_1_613

29. rxn07743, EC 2.3.1.16, 2.3.1.9
   Acetyl-CoA + (4Z,7Z,10Z,13Z,16Z)-Docosapentaenoyl-CoA ⇌ CoA + (6Z,9Z,12Z,15Z,18Z)-3-Oxotetracosapenta-6,9,12,15,18-enoyl-CoA  (cytosol)
   Genes: LR027880_1_613

30. 7-methyl-3-oxo-6-octenoyl-CoA:acetyl-CoA C-acyltransferase, EC 2.3.1.16, 2.3.1.9
   CoA + 7-Methyl-3-oxo-6-octenoyl-CoA ⇌ Acetyl-CoA + 5-Methylhex-4-enoyl-CoA  (cytosol)
   Genes: LR027880_1_613

31. 3-methylcrotonyl-CoA:acetyl-CoA C-acyltransferase, EC 2.3.1.16, 2.3.1.9
   CoA + 5-Methyl-3-oxo-4-hexenoyl-CoA ⇌ H+ + Acetyl-CoA + Dimethylacryloyl-CoA  (cytosol)
   Genes: LR027880_1_613

32. (S)-3-Hydroxybutanoyl-CoA hydro-lyase, EC 4.2.1.55
   (S)-3-Hydroxybutyryl-CoA ⇌ H2O + Crotonyl-CoA  (cytosol)
   Genes: LR027880_1_3159

33. (3R)-3-Hydroxybutanoyl-CoA hydro-lyase, EC 4.2.1.55
   (R)-3-Hydroxybutanoyl-CoA ⇌ H2O + Crotonyl-CoA  (cytosol)
   Genes: LR027880_1_3159

34. rxn03874, EC 4.2.1.55
   H2O + H+ + Crotonyl-CoA ⇌ 3-Hydroxybutanoyl-CoA  (cytosol)
   Genes: LR027880_1_3159

35. Butyryl-CoA dehydrogenase (Etf complex), EC 1.3.1.109
   2 NADH + Crotonyl-CoA + 2 Oxidizedferredoxin → 2 NAD + Butyryl-CoA + 2 Reducedferredoxin  (cytosol)
   Genes: LR027880_1_616 or LR027880_1_617

36. Glutaconyl-1-CoA carboxy-lyase, EC 1.3.8.6
   Glutaconyl-1-CoA → CO2 + Crotonyl-CoA  (cytosol)
   Genes: LR027880_1_2070 or LR027880_1_615

37. 3alpha,7alpha,24-trihydroxy-5beta-cholestanoyl-CoA:NAD+ oxidoreductase, EC 1.1.1.35
   NAD + 3alpha,7alpha,24-Trihydroxy-5beta-cholestanoyl-CoA ⇌ H+ + NADH + 3alpha,7alpha-Dihydroxy-5beta-24-oxocholestanoyl-CoA  (cytosol)
   Genes: LR027880_1_614

38. acetyl-CoA C-acyltransferase, putative / 3-ketoacyl-CoA thiolase, putative, EC 2.3.1.16, 2.3.1.9
   CoA + 3alpha,7alpha-Dihydroxy-5beta-24-oxocholestanoyl-CoA → Propionyl-CoA + Chenodeoxyglycocholoyl-CoA  (cytosol)
   Genes: LR027880_1_613

39. 3alpha,7alpha,12alpha,24-tetrahydroxy-5beta-cholestanoyl-CoA:NAD+ oxidoreductase, EC 1.1.1.35
   NAD + 3alpha,7alpha,12alpha,24-Tetrahydroxy-5beta-cholestanoyl-CoA ⇌ H+ + NADH + 3alpha,7alpha,12alpha-Trihydroxy-5beta-24-oxocholestanoyl-CoA  (cytosol)
   Genes: LR027880_1_614

40. 3alpha,7alpha,12alpha,24-tetrahydroxy-5beta-cholestanoyl-CoA:NAD+ oxidoreductase, EC 1.1.1.35
   NAD + (24R,25R)-3alpha,7alpha,12alpha,24-Tetrahydroxy-5beta-cholestan-26- oyl-CoA ⇌ H+ + NADH + 3alpha,7alpha,12alpha-Trihydroxy-5beta-24-oxocholestanoyl-CoA  (cytosol)
   Genes: LR027880_1_614

41. (3S)-3-Hydroxyacyl-CoA:NAD+ oxidoreductase, EC 1.1.1.35
   NAD + (Hydroxymethylphenyl)succinyl-CoA ⇌ H+ + NADH + Benzoylsuccinyl-CoA  (cytosol)
   Genes: LR027880_1_614

42. (S)-3-hydroxyacyl-CoA:NAD+ oxidoreductase, EC 1.1.1.35
   H+ + NADH + 3-Oxoadipyl-CoA → NAD + (3S)-3-Hydroxyadipyl-CoA  (cytosol)
   Genes: LR027880_1_614

43. 3-hydroxy-5-methylhex-4-enoyl-CoA:NAD+ oxidoreductase, EC 1.1.1.35
   NAD + 3-Hydroxy-5-methylhex-4-enoyl-CoA ⇌ H+ + NADH + 5-Methyl-3-oxo-4-hexenoyl-CoA  (cytosol)
   Genes: LR027880_1_614

44. 3-hydroxyacyl-CoA dehydrogenase (3-oxooctadecanoyl-CoA), EC 1.1.1.35
   NAD + (S)-3-Hydroxyoctadecanoyl-CoA → H+ + NADH + 3-Oxostearoyl-CoA  (cytosol)
   Genes: LR027880_1_614

45. 3-ketoacyl-CoA thiolase, EC 2.3.1.16, 2.3.1.9
   CoA + 3-Oxostearoyl-CoA → H+ + Acetyl-CoA + Palmitoyl-CoA  (cytosol)
   Genes: LR027880_1_613

46. 3-Hydroxy-2-methylpropanoate:NAD+ oxidoreductase, EC 1.1.1.35
   NAD + (2R)-3-hydroxy-2-methylpropanoate ⇌ H+ + NADH + (2S)-2-methyl-3-oxopropanoate  (cytosol)
   Genes: LR027880_1_614

Subsystem: L-glutamate degradation V (via hydroxyglutarate)